bin_37_operams (gzampieri/coco_paper): Cofactor and Prosthetic Group Biosynthesis
Organism: an organism or community that the file does not name
89 reactions and 70 genes.
The model file names no subsystems; reactions are grouped by the subsystem or pathway that their identifiers have in BiGG, VMH, KEGG or MetaCyc, so a group may be only a fragment of its pathway.

1. Aspartate 1-decarboxylase, EC 4.1.1.15
   L-Aspartate + H+ => Beta-Alanine + CO2  (cytosol)
   Genes: bin_37_operams__6_145

2. Pantothenate synthase, EC 6.3.2.1
   Beta-Alanine + ATP + (R)-Pantoate => AMP + H+ + (R)-Pantothenate + Diphosphate  (cytosol)
   Genes: bin_37_operams__3_184

3. Pantothenate kinase, EC 2.7.1.33
   ATP + (R)-Pantothenate => D-4'-Phosphopantothenate + ADP + H+  (cytosol)
   Genes: bin_37_operams__3_185

4. Phosphopantothenate-cysteine ligase, EC 6.3.2.5
   D-4'-Phosphopantothenate + CTP + L-Cysteine => N-((R)-4-Phosphopantothenoyl)-L-cysteine + CMP + H+ + Diphosphate  (cytosol)
   Genes: bin_37_operams__3_186 or bin_37_operams__8_108

5. Phosphopantothenoylcysteine decarboxylase, EC 4.1.1.36
   N-((R)-4-Phosphopantothenoyl)-L-cysteine + H+ => CO2 + Pantetheine 4'-phosphate  (cytosol)
   Genes: bin_37_operams__3_186 or bin_37_operams__8_108

6. Pantetheine-phosphate adenylyltransferase, EC 2.7.7.3
   ATP + H+ + Pantetheine 4'-phosphate => Dephospho-CoA + Diphosphate  (cytosol)
   Genes: bin_37_operams__3_102

7. Dephospho-CoA kinase, EC 2.7.1.24
   ATP + Dephospho-CoA => ADP + CoA + H+  (cytosol)
   Genes: bin_37_operams__6_147

8. L-aspartate oxidase
   L-Aspartate + Menaquinone 8 => H+ + Iminoaspartate + Menaquinol 8  (cytosol)

9. Quinolinate synthase, EC 2.5.1.72
   Dihydroxyacetone phosphate + Iminoaspartate => 2 H2O + Phosphate + Quinolinate  (cytosol)
   Genes: bin_37_operams__1_447 or bin_37_operams__4_244

10. Nicotinate-nucleotide diphosphorylase (carboxylating), EC 2.4.2.19
   2 H+ + 5-Phospho-alpha-D-ribose 1-diphosphate + Quinolinate => CO2 + Nicotinate D-ribonucleotide + Diphosphate  (cytosol)
   Genes: bin_37_operams__1_445

11. Biotin synthase, EC 2.8.1.6
   Dethiobiotin + 2 Sulfur <=> Biotin + Hydrogen sulfide  (cytosol)
   Genes: bin_37_operams__6_27

12. Chorismate pyruvate lyase, EC 4.1.3.40
   Chorismate => 4-Hydroxybenzoate + Pyruvate  (cytosol)

13. Hydroxybenzoate octaprenyltransferase, EC 2.5.1.39
   4-Hydroxybenzoate + All-trans-Octaprenyl diphosphate => 3-Octaprenyl-4-hydroxybenzoate + Diphosphate  (cytosol)
   Genes: bin_37_operams__10_36

14. Octaprenyl-hydroxybenzoate decarboxylase, EC 4.1.1.98
   3-Octaprenyl-4-hydroxybenzoate + H+ => 2-Octaprenylphenol + CO2  (cytosol)
   Genes: bin_37_operams__1_369 or bin_37_operams__9_67 or (bin_37_operams__1_369 and bin_37_operams__9_67)

15. 2-Octaprenylphenol hydroxylase
   2-Octaprenylphenol + 0.5 O2 => 2-Octaprenyl-6-hydroxyphenol  (cytosol)
   Genes: bin_37_operams__3_211

16. 1-deoxy-D-xylulose 5-phosphate synthase, EC 2.2.1.7
   Glyceraldehyde 3-phosphate + H+ + Pyruvate => CO2 + 1-deoxy-D-xylulose 5-phosphate  (cytosol)

17. Thiazole phosphate synthesis
   ATP + L-Cysteine + 1-deoxy-D-xylulose 5-phosphate + L-Tyrosine => 4-Methyl-5-(2-phosphoethyl)-thiazole + L-Alanine + AMP + CO2 + H+ + H2O + Diphosphate + 4-Hydroxy-benzyl alcohol  (cytosol)
   Genes: bin_37_operams__4_242 or (bin_37_operams__3_234 and bin_37_operams__9_60)

18. Thiamine-phosphate diphosphorylase, EC 2.5.1.3
   2-Methyl-4-amino-5-hydroxymethylpyrimidine diphosphate + 4-Methyl-5-(2-phosphoethyl)-thiazole + H+ => Diphosphate + Thiamin monophosphate  (cytosol)
   Genes: bin_37_operams__4_233

19. Thiamine-phosphate kinase, EC 2.7.4.16
   ATP + Thiamin monophosphate => ADP + Thiamine diphosphate  (cytosol)
   Genes: bin_37_operams__2_391 or bin_37_operams__6_101

20. Alanine transaminase
   L-Alanine + Pyridoxal 5'-phosphate => Pyridoxamine 5'-phosphate + Pyruvate  (cytosol)

21. Pyridoxamine 5'-phosphate oxidase, EC 1.4.3.5
   H2O + O2 + Pyridoxamine 5'-phosphate => Hydrogen peroxide + Ammonium + Pyridoxal 5'-phosphate  (cytosol)
   Genes: bin_37_operams__8_23

22. Cyclic pyranopterin monophosphate synthase, EC 4.1.99.18
   GTP + H2O => Cyclic pyranopterin monophosphate + Diphosphate  (cytosol)
   Genes: (bin_37_operams__3_396 and bin_37_operams__8_25) or (bin_37_operams__6_73 and bin_37_operams__8_25)

23. Molybdopterin synthase
   Cyclic pyranopterin monophosphate + Cu2+ + 2 MoaD Protein with thiocarboxylate => 5 H+ + 2 MoaD Protein with carboxylate + Molybdopterin  (cytosol)
   Genes: bin_37_operams__4_71

24. Molybdopterin synthase sulfurylase
   ATP + H+ + MoaD Protein with carboxylate => MoaD Protein with bound AMP + Diphosphate  (cytosol)

25. MoaD sulfuration (nadh, assumed)
   IscS with bound sulfur + MoaD Protein with bound AMP + NADH => AMP + IscS sulfur acceptor protein + MoaD Protein with thiocarboxylate + NAD+  (cytosol)
   Genes: bin_37_operams__4_242

26. ISC Cysteine desulfuration
   L-Cysteine + IscS sulfur acceptor protein => L-Alanine + IscS with bound sulfur  (cytosol)
   Genes: bin_37_operams__4_242

27. ISC [2Fe-2S] regeneration
   [2Fe-1S] desulfurated iron-sulfur cluster + IscS with bound sulfur + IscU scaffold protein => 4 H+ + IscS sulfur acceptor protein + IscU with bound [2Fe-2S] cluster  (cytosol)
   Genes: bin_37_operams__4_242 and bin_37_operams__4_243

28. ISC [2Fe-2S] Synthesis II
   FADH2 + 2 Fe2+ + 2 IscS with bound sulfur + IscU with bound [2Fe-2S] cluster => FAD + 6 H+ + 2 IscS sulfur acceptor protein + IscU with two bound [2Fe-2S] clusters  (cytosol)
   Genes: bin_37_operams__4_242 and bin_37_operams__4_243

29. ISC [4Fe-4S] Reduction
   FADH2 + 2 H+ + IscU with two bound [2Fe-2S] clusters => FAD + IscU with bound [4Fe-4S] cluster  (cytosol)
   Genes: bin_37_operams__4_243 or (bin_37_operams__4_242 and bin_37_operams__4_243)

30. ISC [4Fe-4S] Transfer
   4 H+ + IscU with bound [4Fe-4S] cluster => [4Fe-4S] iron-sulfur cluster + IscU scaffold protein  (cytosol)
   Genes: bin_37_operams__4_243 or (bin_37_operams__4_242 and bin_37_operams__4_243)

31. Lipoate synthase
   [4Fe-4S] iron-sulfur cluster + 2 S-Adenosyl-L-methionine + H+ + NAD+ + Octanoate (protein bound) => [2Fe-2S] iron-sulfur cluster + 2 5'-Deoxyadenosine + 2 Fe2+ + Lipoate (protein bound) + 2 L-Methionine + NADH  (cytosol)

32. Biotin synthase
   [2Fe-2S] iron-sulfur cluster + S-Adenosyl-L-methionine + Dethiobiotin => [2Fe-1S] desulfurated iron-sulfur cluster + Biotin + 5'-Deoxyadenosine + H+ + L-Methionine  (cytosol)

33. SUF [2Fe-2S] regeneration
   [2Fe-1S] desulfurated iron-sulfur cluster + ATP + H2O + SufBCD scaffold complex + SufSE with bound sulfur => ADP + 5 H+ + Phosphate + SufBCD with bound [2Fe-2S] cluster + SufSE sulfur acceptor complex  (cytosol)
   Genes: bin_37_operams__1_28 or (bin_37_operams__1_28 and bin_37_operams__1_29) or (bin_37_operams__1_28 and bin_37_operams__1_29 and bin_37_operams__1_379) or (bin_37_operams__1_28 and bin_37_operams__1_29 and bin_37_operams__9_77)

34. SUF [2Fe-2S] Synthesis II
   ATP + FADH2 + 2 Fe2+ + H2O + SufBCD with bound [2Fe-2S] cluster + 2 SufSE with bound sulfur => ADP + FAD + 7 H+ + Phosphate + SufBCD with two bound [2Fe-2S] clusters + 2 SufSE sulfur acceptor complex  (cytosol)
   Genes: bin_37_operams__1_28 or (bin_37_operams__1_28 and bin_37_operams__1_29) or (bin_37_operams__1_28 and bin_37_operams__1_29 and bin_37_operams__1_379) or (bin_37_operams__1_28 and bin_37_operams__1_29 and bin_37_operams__9_77)

35. SUF [4Fe-4S] Reduction
   FADH2 + 2 H+ + SufBCD with two bound [2Fe-2S] clusters => FAD + SufBCD with bound [4Fe-4S] cluster  (cytosol)
   Genes: bin_37_operams__1_28 or (bin_37_operams__1_28 and bin_37_operams__1_29)

36. SUF [4Fe-4S] Transfer
   4 H+ + SufBCD with bound [4Fe-4S] cluster => [4Fe-4S] iron-sulfur cluster + SufBCD scaffold complex  (cytosol)
   Genes: bin_37_operams__1_28 and bin_37_operams__1_29

37. SUF Cysteine desulfuration
   L-Cysteine + SufSE sulfur acceptor complex => L-Alanine + SufSE with bound sulfur  (cytosol)
   Genes: bin_37_operams__1_379 or bin_37_operams__9_77

38. SUF [2Fe-2S] Transfer
   4 H+ + SufBCD with bound [2Fe-2S] cluster => [2Fe-2S] iron-sulfur cluster + SufBCD scaffold complex  (cytosol)
   Genes: bin_37_operams__1_28 and bin_37_operams__1_29

39. 5'-deoxyadenosine nuclosidase
   5'-Deoxyadenosine + H2O => 5'-deoxyribose + Adenine  (cytosol)

40. Sirohydrochlorin ferrochelatase, EC 4.99.1.4
   Fe2+ + Sirohydrochlorin => 3 H+ + Siroheme  (cytosol)
   Genes: bin_37_operams__2_185 and bin_37_operams__5_134

41. ISC [2Fe-2S] Transfer
   4 H+ + IscU with bound [2Fe-2S] cluster => [2Fe-2S] iron-sulfur cluster + IscU scaffold protein  (cytosol)
   Genes: bin_37_operams__4_243 or (bin_37_operams__4_242 and bin_37_operams__4_243)

42. Molybdopterin adenylyltransferase, EC 2.7.7.75
   ATP + H+ + Molybdopterin => Adenylated molybdopterin + Diphosphate  (cytosol)
   Genes: bin_37_operams__6_6

43. Bis-molybdenum cofactor synthase
   Molybdenum cofactor + Adenylated molybdopterin => AMP + Bis-molybdenum cofactor + Cu2+  (cytosol)
   Genes: bin_37_operams__5_1

44. Bis-molybdopterin guanine dinucleotide synthase (single GDP)
   Bis-molybdenum cofactor + GTP + H+ => Bis-molybdopterin mono-guanine dinucleotide + Diphosphate  (cytosol)
   Genes: bin_37_operams__3_397 or bin_37_operams__4_70

45. Bis-molybdopterin guanine dinucleotide synthase
   Bis-molybdopterin mono-guanine dinucleotide + GTP + H+ => Bis-molybdopterin guanine dinucleotide + Diphosphate  (cytosol)
   Genes: bin_37_operams__3_397 or bin_37_operams__4_70

46. Molybdenum cofactor synthase
   2 H+ + Molybdate + Adenylated molybdopterin => AMP + Cu2+ + H2O + Molybdenum cofactor  (cytosol)
   Genes: bin_37_operams__5_1

47. 3,4-Dihydroxy-2-butanone-4-phosphate synthase, EC 4.1.99.12
   D-Ribulose 5-phosphate => 3,4-dihydroxy-2-butanone 4-phosphate + Formate + H+  (cytosol)
   Genes: bin_37_operams__2_177

48. Riboflavin synthase, EC 2.5.1.78
   4-(1-D-Ribitylamino)-5-aminouracil + 3,4-dihydroxy-2-butanone 4-phosphate => 6,7-Dimethyl-8-(1-D-ribityl)lumazine + 2 H2O + Phosphate  (cytosol)
   Genes: bin_37_operams__5_83 and bin_37_operams__5_84

49. Riboflavin synthase, EC 2.5.1.9
   2 6,7-Dimethyl-8-(1-D-ribityl)lumazine => 4-(1-D-Ribitylamino)-5-aminouracil + Riboflavin  (cytosol)
   Genes: bin_37_operams__5_83 and bin_37_operams__5_84

50. Riboflavin kinase, EC 2.7.1.26
   ATP + Riboflavin => ADP + FMN + H+  (cytosol)

51. FMN adenylyltransferase, EC 2.7.7.2
   ATP + FMN + H+ => FAD + Diphosphate  (cytosol)

52. FMN reductase, EC 1.5.1.42
   FMN + H+ + NADH => Reduced FMN + NAD+  (cytosol)
   Genes: bin_37_operams__3_239

53. 1,4-dihydroxy-2-napthoyl-CoA synthase
   H+ + O-Succinylbenzoyl-CoA => 1,4-dihydroxy-2-napthoyl-CoA + H2O  (cytosol)

54. 1,4-dihydroxy-2-napthoyl-CoA thioesterase
   1,4-dihydroxy-2-napthoyl-CoA + H2O => CoA + 1,4-Dihydroxy-2-naphthoate + H+  (cytosol)

55. 1,4-dihydroxy-2-naphthoate octaprenyltransferase, EC 2.5.1.74
   1,4-Dihydroxy-2-naphthoate + H+ + All-trans-Octaprenyl diphosphate => 2-Demethylmenaquinol 8 + CO2 + Diphosphate  (cytosol)

56. S-adenosylmethione:2-demthylmenaquinole methyltransferase (menaquinone 8), EC 2.1.1.163
   2-Demethylmenaquinol 8 + S-Adenosyl-L-methionine => S-Adenosyl-L-homocysteine + H+ + Menaquinol 8  (cytosol)
   Genes: bin_37_operams__4_247

57. Glutathione oxidoreductase, EC 1.8.1.7
   Oxidized glutathione + H+ + NADPH <=> 2 Reduced glutathione + NADP+  (cytosol)
   Genes: bin_37_operams__1_275 or bin_37_operams__3_364

58. GTP cyclohydrolase I, EC 3.5.4.16
   GTP + H2O => 2-Amino-4-hydroxy-6-(erythro-1,2,3-trihydroxypropyl)dihydropteridine triphosphate + Formate + H+  (cytosol)
   Genes: bin_37_operams__1_112

59. Dihydroneopterin triphosphate pyrophosphatase, EC 3.6.1.67
   2-Amino-4-hydroxy-6-(erythro-1,2,3-trihydroxypropyl)dihydropteridine triphosphate + H2O => Dihydroneopterin monophosphate + H+ + Diphosphate  (cytosol)
   Genes: bin_37_operams__1_107 or bin_37_operams__1_247 or bin_37_operams__4_237

60. Dihydroneopterin monophosphate dephosphorylase, EC 3.6.1.-
   Dihydroneopterin monophosphate + H2O => Dihydroneopterin + Phosphate  (cytosol)
   Genes: bin_37_operams__1_107 or bin_37_operams__4_237

61. Dihydroneopterin aldolase reversible, EC 4.1.2.25
   Dihydroneopterin <=> 6-hydroxymethyl dihydropterin + Glycolaldehyde  (cytosol)

62. 6-hydroxymethyl-dihydropterin pyrophosphokinase, EC 2.7.6.3
   6-hydroxymethyl dihydropterin + ATP => 6-hydroxymethyl-dihydropterin pyrophosphate + AMP + H+  (cytosol)

63. Dihydropteroate synthase, EC 2.5.1.15
   4-Aminobenzoate + 6-hydroxymethyl-dihydropterin pyrophosphate => Dihydropteroate + Diphosphate  (cytosol)
   Genes: bin_37_operams__3_87

64. Dihydrofolate synthase, EC 6.3.2.17
   ATP + Dihydropteroate + L-Glutamate => ADP + 7,8-Dihydrofolate + H+ + Phosphate  (cytosol)
   Genes: bin_37_operams__1_124 or bin_37_operams__5_78

65. Dihydrofolate reductase, EC 1.5.1.3
   7,8-Dihydrofolate + H+ + NADPH <=> NADP+ + 5,6,7,8-Tetrahydrofolate  (cytosol)
   Genes: bin_37_operams__1_122

66. Hydroxymethylpyrimidine kinase (ATP), EC 2.7.1.49
   4-Amino-5-hydroxymethyl-2-methylpyrimidine + ATP => 4-Amino-2-methyl-5-phosphomethylpyrimidine + ADP + H+  (cytosol)
   Genes: bin_37_operams__3_71

67. Phosphomethylpyrimidine kinase, EC 2.7.4.7
   4-Amino-2-methyl-5-phosphomethylpyrimidine + ATP => 2-Methyl-4-amino-5-hydroxymethylpyrimidine diphosphate + ADP  (cytosol)
   Genes: bin_37_operams__3_71

68. Isopentenyl-diphosphate D-isomerase, EC 5.3.3.2
   Isopentenyl diphosphate <=> Dimethylallyl diphosphate  (cytosol)
   Genes: bin_37_operams__4_182

69. Dimethylallyltranstransferase, EC 2.5.1.1
   Dimethylallyl diphosphate + Isopentenyl diphosphate => Geranyl diphosphate + Diphosphate  (cytosol)
   Genes: bin_37_operams__2_219

70. Geranyltranstransferase, EC 2.5.1.10
   Geranyl diphosphate + Isopentenyl diphosphate => Farnesyl diphosphate + Diphosphate  (cytosol)
   Genes: bin_37_operams__1_24 or bin_37_operams__2_219 or bin_37_operams__8_95

71. Octaprenyl pyrophosphate synthase, EC 2.5.1.90
   Farnesyl diphosphate + 5 Isopentenyl diphosphate => All-trans-Octaprenyl diphosphate + 5 Diphosphate  (cytosol)

72. Lipoyl(octanoyl) transferase
   H+ + Octanoyl-ACP (n-C8:0ACP) => Acyl carrier protein + Octanoate (protein bound)  (cytosol)

73. 3-methyl-2-oxobutanoate hydroxymethyltransferase, EC 2.1.2.11
   3-Methyl-2-oxobutanoate + H2O + 5,10-Methylenetetrahydrofolate => 2-Dehydropantoate + 5,6,7,8-Tetrahydrofolate  (cytosol)

74. 2-dehydropantoate 2-reductase, EC 1.1.1.169
   2-Dehydropantoate + H+ + NADPH => NADP+ + (R)-Pantoate  (cytosol)

75. NAD diphosphatase, EC 3.6.1.9
   H2O + NAD+ => AMP + 2 H+ + NMN  (cytosol)
   Genes: bin_37_operams__4_194

76. Nicotinamide-nucleotide adenylyltransferase, EC 2.7.7.18
   ATP + H+ + NMN => NAD+ + Diphosphate  (cytosol)
   Genes: bin_37_operams__8_101

77. NAD kinase, EC 2.7.1.23
   ATP + NAD+ => ADP + H+ + NADP+  (cytosol)
   Genes: bin_37_operams__7_69

78. NAD synthase (nh3), EC 6.3.1.5
   ATP + Deamino-NAD+ + Ammonium => AMP + H+ + NAD+ + Diphosphate  (cytosol)
   Genes: bin_37_operams__3_93 or bin_37_operams__8_88

79. Nicotinamidase, EC 3.5.1.19
   H2O + Nicotinamide => Nicotinate + Ammonium  (cytosol)
   Genes: bin_37_operams__2_38

80. Pyrimidine phosphatase, EC 3.1.3.-
   5-Amino-6-(5'-phosphoribitylamino)uracil + H2O => 4-(1-D-Ribitylamino)-5-aminouracil + Phosphate  (cytosol)

81. Ribosylnicotinamide kinase, EC 2.7.1.22
   ATP + N Ribosylnicotinamide C11H15N2O5 => ADP + H+ + NMN  (cytosol)
   Genes: bin_37_operams__5_76

82. Glutamate-1-semialdehyde aminotransferase, EC 5.4.3.8
   L-Glutamate 1-semialdehyde <=> 5-Amino-4-oxopentanoate  (cytosol)
   Genes: bin_37_operams__2_188

83. Porphobilinogen synthase, EC 4.2.1.24
   2 5-Amino-4-oxopentanoate => H+ + 2 H2O + Porphobilinogen  (cytosol)
   Genes: bin_37_operams__2_187

84. Hydroxymethylbilane synthase, EC 4.3.1.8
   H2O + 4 Porphobilinogen => Hydroxymethylbilane + 4 Ammonium  (cytosol)
   Genes: bin_37_operams__2_189

85. Uroporphyrinogen-III synthase, EC 4.2.1.75
   Hydroxymethylbilane => H2O + Uroporphyrinogen III  (cytosol)
   Genes: bin_37_operams__5_135

86. Uroporphyrinogen methyltransferase, EC 2.1.1.107
   2 S-Adenosyl-L-methionine + Uroporphyrinogen III => 2 S-Adenosyl-L-homocysteine + Dihydrosirohydrochlorin + H+  (cytosol)
   Genes: bin_37_operams__2_185 and bin_37_operams__5_134

87. Sirohydrochlorin dehydrogenase (NAD), EC 1.3.1.76
   Dihydrosirohydrochlorin + NAD+ => H+ + NADH + Sirohydrochlorin  (cytosol)
   Genes: bin_37_operams__2_185 and bin_37_operams__5_134

88. Glutamyl-tRNA reductase, EC 1.2.1.70
   L-Glutamyl-tRNA(Glu) + H+ + NADPH => L-Glutamate 1-semialdehyde + NADP+ + TRNA (Glu)  (cytosol)
   Genes: bin_37_operams__2_186

89. Glutamyl-tRNA synthetase, EC 6.1.1.24
   ATP + L-Glutamate + TRNA (Glu) => AMP + L-Glutamyl-tRNA(Glu) + Diphosphate  (cytosol)
   Genes: bin_37_operams__2_194

Genes: bin_37_operams__4_247, bin_37_operams__6_145, bin_37_operams__5_1, bin_37_operams__3_397, bin_37_operams__4_70, bin_37_operams__6_27, bin_37_operams__3_396, bin_37_operams__8_25, bin_37_operams__6_73, bin_37_operams__2_177, bin_37_operams__1_122, bin_37_operams__1_124, bin_37_operams__5_78, bin_37_operams__3_87, bin_37_operams__2_219, bin_37_operams__1_107, bin_37_operams__4_237, bin_37_operams__1_247, bin_37_operams__6_147, bin_37_operams__3_239, bin_37_operams__2_188, bin_37_operams__2_186, bin_37_operams__2_194, bin_37_operams__1_24, bin_37_operams__8_95, bin_37_operams__1_275, bin_37_operams__3_364, bin_37_operams__1_112, bin_37_operams__10_36, bin_37_operams__2_189, bin_37_operams__3_71, bin_37_operams__4_242, bin_37_operams__4_243, bin_37_operams__4_182, bin_37_operams__6_6, bin_37_operams__4_71, bin_37_operams__4_194, bin_37_operams__7_69, bin_37_operams__3_93, bin_37_operams__8_88, bin_37_operams__8_101, bin_37_operams__2_38, bin_37_operams__1_445, bin_37_operams__1_369, bin_37_operams__9_67, bin_37_operams__3_211, bin_37_operams__3_184, bin_37_operams__3_185, bin_37_operams__2_187, bin_37_operams__3_186, bin_37_operams__8_108, bin_37_operams__3_102, bin_37_operams__8_23, bin_37_operams__1_447, bin_37_operams__4_244, bin_37_operams__5_83, bin_37_operams__5_84, bin_37_operams__5_76, bin_37_operams__1_28, bin_37_operams__1_29, bin_37_operams__1_379, bin_37_operams__9_77, bin_37_operams__2_185, bin_37_operams__5_134, bin_37_operams__3_234, bin_37_operams__9_60, bin_37_operams__2_391, bin_37_operams__6_101, bin_37_operams__4_233, bin_37_operams__5_135